A KEGG organism pathway
Organism: Lactobacillus helveticus H9 (Prokaryotes > Bacteria > Bacilli > Lactobacillus)
Genes are placed on KEGG's reference pathway by orthology. The organism may not use every step.

Reactions
- Propanoyl phosphate <=> Propanoyl-CoA. Propanoyl-CoA + Orthophosphate <=> Propanoyl phosphate + CoA (R00921, EC 2.3.1.8). Catalysed by phosphate acetyltransferase: eutD (LBH_0603).
- Propanoate <=> Propanoyl phosphate. ATP + Propanoate <=> ADP + Propanoyl phosphate (R01353, EC 2.7.2.1). Catalysed by acetate kinase: LBH_0401, LBH_0635.
- Acetyl-CoA => Malonyl-CoA. ATP + Acetyl-CoA + HCO3- <=> ADP + Orthophosphate + Malonyl-CoA (R00742, EC 6.4.1.2). Catalysed by acetyl-CoA carboxylase, biotin carboxylase subunit: LBH_1616; acetyl-CoA carboxylase carboxyl transferase subunit alpha: LBH_1614; acetyl-CoA carboxylase carboxyl transferase subunit beta: LBH_1615; acetyl-CoA carboxylase biotin carboxyl carrier protein: LBH_1618.
- 2-Hydroxybutanoic acid <=> 2-Oxobutanoate. 2-Hydroxybutanoic acid + NAD+ <=> 2-Oxobutanoate + NADH + H+ (R01000, EC 1.1.1.27). Catalysed by L-lactate dehydrogenase: LBH_0222, ldh (LBH_0808), LBH_1318.

Name of this pathway: Propanoate metabolism - Lactobacillus helveticus H9
KEGG pathway lhh00640
Class: Metabolism > Carbohydrate metabolism
